One subsystem of AGORA2 Streptococcus pneumoniae SPAR95, a genome-scale metabolic model of Streptococcus pneumoniae SPAR95, version 2.01: 10 reactions and 8 genes.

1. NAD Kinase, EC 2.7.1.23
   ATP + NAD+ -> ADP + H+ + NADP+  (cytosol)
   Genes: SPAR95_RS08845

2. NAD kinase (dTTP), EC 2.7.1.23
   dTTP + NAD+ -> dTDP + H+ + NADP+  (cytosol)
   Genes: SPAR95_RS08845

3. NADH peroxidase
   Hydrogen peroxide + H+ + NADH -> 2 H2O + NAD+  (cytosol)
   Genes: SPAR95_RS09875

4. Purine-Nucleoside Phosphorylase, EC 2.4.2.-, 2.4.2.1
   phosphate + N-Ribosylnicotinamide <-> H+ + Nicotinamide + alpha-D-Ribose 1-phosphate  (cytosol)
   Genes: (SPAR95_RS07040 or SPAR95_RS07065) or SPAR95_RS07040

5. nicotinamidase, EC 3.5.1.19
   H2O + Nicotinamide -> Nicotinate + Ammonium  (cytosol)
   Genes: SPAR95_RS10425

6. NAPRTase, EC 2.4.2.11
   H+ + Nicotinate + 5-Phospho-alpha-D-ribose 1-diphosphate -> Nicotinate D-ribonucleotide + Diphosphate  (cytosol)
   Genes: SPAR95_RS08085

7. Nicotinate-Nucleotide Adenylyltransferase, EC 2.7.7.1, 2.7.7.18
   ATP + H+ + Nicotinate D-ribonucleotide -> Deamino-NAD+ + Diphosphate  (cytosol)
   Genes: 1159212.3.1675_4.peg

8. NAD synthase (nh3), EC 6.3.1.5, 6.3.5.1
   ATP + Deamino-NAD+ + Ammonium -> AMP + H+ + NAD+ + Diphosphate  (cytosol)
   Genes: 1159212.3.1008.peg

9. Nicotinate-nucleotide dimethylbenzimidazole phosphoribosyltransferase, EC 2.4.2.21
   5,6-Dimethylbenzimidazole + Nicotinate D-ribonucleotide -> N1-(5-Phospho-alpha-D-ribosyl)-5,6-dimethylbenzimidazole + H+ + Nicotinate  (cytosol)

10. nucleotide phosphatase, EC 2.4.2.1
   H+ + Nicotinate + alpha-D-Ribose 1-phosphate <-> Nicotinate D-ribonucleoside + phosphate  (cytosol)
   Genes: SPAR95_RS07040 or SPAR95_RS07065

Subsystem: NAD metabolism